# 1-Acyl-sn-glycero-3-phosphoethanolamine (N-C16:0) metabolism (SMP0683994)

Organism: Alicycliphilus denitrificans
Category: Metabolite Pathway / Metabolic
Propagated by homology from SMP0653487

## Summary
The metabolism of 1-Acyl-sn-glycero-3-phosphoethanolamine compounds represents a tightly coordinated sequence of biosynthetic and degradative processes that connect lipid metabolism with central carbon pathways such as glycolysis. The pathway typically begins with the formation of glycerol 3-phosphate, generated through the NADPH-dependent reduction of dihydroxyacetone phosphate (DHAP) by glycerol-3-phosphate dehydrogenase, linking the lipid pathway to glycolytic intermediates. This glycerol 3-phosphate then serves as a foundational scaffold for phospholipid biosynthesis. In the first acylation step, glycerol-3-phosphate acyltransferase transfers an acyl group from a corresponding acyl-CoA (such as lauroyl-, myristoyl-, or palmitoyl-CoA) to the sn-1 position, producing a lysophosphatidic acid (LysoPA) species. A second acyl chain, typically unsaturated, is added at the sn-2 position by 1-acylglycerol-3-phosphate O-acyltransferase, forming a fully acylated phosphatidic acid (PA). This PA is then activated by CDP-diglyceride synthetase using cytidine triphosphate (CTP) to yield CDP-diacylglycerol (CDP-DG), a key intermediate in the biosynthesis of phospholipids. Through the action of phosphatidylserine synthase, L-serine is incorporated to form phosphatidylserine (PS), which is subsequently decarboxylated by phosphatidylserine decarboxylase to produce phosphatidylethanolamine (PE). This PE can then undergo N-acylation of its ethanolamine headgroup, catalyzed by phospholipase A1, which transfers an additional acyl group (often saturated) from an acyl-CoA to form 1-Acyl-sn-glycero-3-phosphoethanolamine (N-acyl-PE). At this point, the N-acyl-PE molecule may function as a membrane-associated signaling or structural lipid. However, it can also be routed back into central metabolism. Glycerophosphoryl diester phosphodiesterase hydrolyzes the compound to yield 1-acyl-sn-glycerol 3-phosphate, ethanolamine, and a proton. The liberated ethanolamine is further catabolized by ethanolamine ammonia-lyase, which converts it into acetaldehyde and ammonia. Acetaldehyde is then oxidized by acetaldehyde dehydrogenase in the presence of NAD⁺ and Coenzyme A to form acetyl-CoA, a core metabolic intermediate that feeds directly into the TCA cycle or glycolysis via the acetyl-CoA.